One subsystem of Nitrosococcus oceani ATCC 19707 SEED model (ModelSEED/ProjectNotebooks), a genome-scale metabolic model of Nitrosococcus oceani ATCC 19707: 4 reactions and 3 genes.

reaction | equation | compartment | EC | gene rule | PMID
2-hydroxy-3-keto-5-methylthiopentenyl-1-phosphate phophatase | H2O + 2-Hydroxy-3-keto-5-methylthiopentenyl-1-phosphate -> Phosphate + H+ + 1,2-dihydroxy-3-keto-5-methylthiopentene | cytosol | 3.1.3.77 | peg.1832 | -
2,3-diketo-5-methylthiopentyl-1-phosphate enolase | H+ + 2-Hydroxy-3-keto-5-methylthiopentenyl-1-phosphate -> 2,3-diketo5-methylthio-1-phosphopentane | cytosol | 3.1.3.77 | peg.1832 | -
5'-Methylthioadenosine:orthophosphate | Phosphate + H+ + 5-Methylthioadenosine <-> Adenine + methylthioribose-1-phosphate | cytosol | 2.4.2.28 | peg.1181 | -
5-Methylthio-5-deoxy-D-ribose-1-phosphate ketol-isomerase | methylthioribose-1-phosphate <-> methylthioribulose-1-phosphate | cytosol | 5.3.1.23 | peg.1533 | -

Subsystem: Methionine Salvage